# De Novo Triacylglycerol Biosynthesis TG(20:0/8:0/a-25:0) (SMP0101958, PW102998)

Organism: Mus musculus
Category: Metabolic
Propagated by homology from PW034814

## Summary
A triglyceride (TG, triacylglycerol, TAG, or triacylglyceride) is an ester derived from glycerol and three fatty acids. Triglycerides are the main constituents of body fat in humans and other animals, as well as vegetable fat. They are also present in the blood to enable the bidirectional transference of adipose fat and blood glucose from the liver, and are a major component of human skin oils (Wikipedia). De novo biosynthesis of triglycerides is also known as the phosphatidic acid pathway, and it is mainly associated with the liver and adipose tissue. All membrane-localized enzymes are coloured dark green in the image. First, dihydroxyacetone phosphate (or glycerone phosphate) from glycolysis is used by the cytosolic enzyme glycerol-3-phosphate dehydrogenase [NAD(+)] to synthesize sn-glycerol 3-phosphate. Second, the mitochondrial outer membrane enzyme glycerol-3-phosphate acyltransferase esterifies an acyl-group to the sn-1 position of sn-glycerol 3-phosphate to form 1-acyl-sn-glycerol 3-phosphate (lysophosphatidic acid or LPA). The next three steps are localized to the endoplasmic reticulum membrane. The enzyme 1-acyl-sn-glycerol-3-phosphate acyltransferase converts LPA into phosphatidic acid (1,2-diacyl-sn-glycerol 3-phosphate) by esterifying an acyl-group to the sn-2 position of the glycerol backbone. Next, magnesium-dependent phosphatidate phosphatase catalyzes the conversion of phosphatidic acid into diacylglycerol. Last, the enzyme diacylglycerol O-acyltransferase synthesizes triacylglycerol from diacylglycerol and a fatty acyl-CoA.

## Proteins
Diacylglycerol O-acyltransferase 1 (Dgat1, Q9Z2A7); Glycerol-3-phosphate acyltransferase 1, mitochondrial (Gpam, Q61586); Phosphatidate phosphatase LPIN1 (Lpin1, Q91ZP3); 1-acyl-sn-glycerol-3-phosphate acyltransferase beta (Agpat2, Q8K3K7); Glycerol-3-phosphate dehydrogenase [NAD(+)], cytoplasmic (Gpd1, P13707)

## Metabolites
Anteisopentacosanoyl-CoA; Coenzyme A; DG(20:0/8:0/0:0); Dihydroxyacetone phosphate; Eicosanoyl-CoA; Glycerol 3-phosphate; Hydrogen Ion; LPA(20:0/0:0); NAD; NADH; Octanoyl-CoA; PA(20:0/8:0); Phosphate; TG(20:0/8:0/a-25:0); Water

## Reactions and transport
1. NADH + Dihydroxyacetone phosphate + Hydrogen Ion => NAD + Glycerol 3-phosphate; catalyst: Glycerol-3-phosphate dehydrogenase [NAD(+)], cytoplasmic (Gpd1)
2. Eicosanoyl-CoA + Glycerol 3-phosphate => Coenzyme A + LPA(20:0/0:0); catalyst: Glycerol-3-phosphate acyltransferase 1, mitochondrial (Gpam)
3. Transport: LPA(20:0/0:0) [Mitochondrial Outer Membrane] => LPA(20:0/0:0) [Endoplasmic Reticulum Membrane]
4. LPA(20:0/0:0) + Octanoyl-CoA => Coenzyme A + PA(20:0/8:0); catalyst: 1-acyl-sn-glycerol-3-phosphate acyltransferase beta (Agpat2)
5. Water + PA(20:0/8:0) => DG(20:0/8:0/0:0) + Phosphate; catalyst: Phosphatidate phosphatase LPIN1 (Lpin1)
6. Anteisopentacosanoyl-CoA + DG(20:0/8:0/0:0) => Coenzyme A + TG(20:0/8:0/a-25:0); catalyst: Diacylglycerol O-acyltransferase 1 (Dgat1)

## Linked pathways
Glycolysis via Dihydroxyacetone phosphate

## References
PMID 8944226